One subsystem of Lactobacillus plantarum strain PC520 (Tjmoutinho/Lactobacillus), a genome-scale metabolic model of Lactiplantibacillus plantarum: 16 reactions and 21 genes.
The model file names no subsystems; reactions are grouped by the subsystem or pathway that their identifiers have in BiGG, VMH, KEGG or MetaCyc, so a group may be only a fragment of its pathway.

- UDP-glucose ⇌ UDP-galactose in the cytosol. UDPglucose 4-epimerase (EC 5.1.3.2), encoded by 1590_._601_._peg_._1435 or 1590_._601_._peg_._165 or 1590_._601_._peg_._2326 or 1590_._601_._peg_._981.
- UDP-galactose ⇌ UDP-D-galacto-1,4-furanose in the cytosol. UDP-D-galactopyranose furanomutase (EC 5.4.99.9), encoded by 1590_._601_._peg_._1418 or 1590_._601_._peg_._1466.
- UTP + D-Galactose 1-phosphate ⇌ PPi + UDP-galactose in the cytosol. UTP:alpha-D-galactose-1-phosphate uridylyltransferase (EC 2.7.7.10), encoded by 1590_._601_._peg_._164 or 1590_._601_._peg_._2074.
- 6-Phospho-D-galactose ⇌ D-Tagatose 6-phosphate in the cytosol. D-Galactose 6-phosphate ketol-isomerase (EC 5.3.1.26), encoded by 1590_._601_._peg_._219.
- UTP + D-Tagatose 6-phosphate ⇌ UDP + H+ + D-Tagatose 1,6-biphosphate in the cytosol. UTP:D-Tagatose 6-phosphate 1-phosphotransferase (EC 2.7.1.11), encoded by 1590_._601_._peg_._1281 or 1590_._601_._peg_._1558.
- CTP + D-Tagatose 6-phosphate ⇌ H+ + CDP + D-Tagatose 1,6-biphosphate in the cytosol. CTP:D-Tagatose 6-phosphate 1-phosphotransferase (EC 2.7.1.11), encoded by 1590_._601_._peg_._1281 or 1590_._601_._peg_._1558.
- ATP + D-Tagatose 6-phosphate ⇌ ADP + H+ + D-Tagatose 1,6-biphosphate in the cytosol. ATP:D-tagatose-6-phosphate 1-phosphotransferase (EC 2.7.1.11, 2.7.1.144, 2.7.1.56), encoded by 1590_._601_._peg_._2317 or 1590_._601_._peg_._2156 or (1590_._601_._peg_._1281 or 1590_._601_._peg_._1558) or 1590_._601_._peg_._166.
- ITP + D-Tagatose 6-phosphate ⇌ H+ + IDP + D-Tagatose 1,6-biphosphate in the cytosol. ITP:D-Tagatose 6-phosphate 1-phosphotransferase (EC 2.7.1.11), encoded by 1590_._601_._peg_._1281 or 1590_._601_._peg_._1558.
- NAD + Galactitol 1-phosphate ⇌ NADH + H+ + D-Tagatose 6-phosphate in the cytosol. Galactitol-1-phosphate:NAD oxidoreductase (EC 1.1.1.-, 1.1.1.251), encoded by 1590_._601_._peg_._210 or 1590_._601_._peg_._210.
- H2O + Stachyose → Galactose + Melitose in the cytosol. a-galactosidase (stachyose) (EC 3.2.1.22), encoded by 1590_._601_._peg_._169.
- H2O + Melibiose ⇌ D-Glucose + Galactose in the cytosol. melibiose galactohydrolase (EC 3.2.1.22), encoded by 1590_._601_._peg_._169.
- ATP + Galactose ⇌ ADP + H+ + D-Galactose 1-phosphate in the cytosol. ATP:D-galactose 1-phosphotransferase (EC 2.7.1.6), encoded by 1590_._601_._peg_._166.
- H2O + Melitose → Sucrose + Galactose in the cytosol. Raffinose galactohydrolase (EC 3.2.1.22), encoded by 1590_._601_._peg_._169.
- H2O + Sucrose → D-Glucose + D-Fructose in the cytosol. sucrose glucohydrolase (EC 3.2.1.10, 3.2.1.20, 3.2.1.48), encoded by (1590_._601_._peg_._500 or 1590_._601_._peg_._514 or 1590_._601_._peg_._518) or 1590_._601_._peg_._295.
- 2-Dehydro-3-deoxy-D-galactonate 6-phosphate ⇌ Pyruvate + Glyceraldehyde3-phosphate in the cytosol. 2-dehydro-3-deoxy-D-galactonate-6-phosphate D-glyceraldehyde-3-phosphate-lyase (pyruvate-forming) (EC 4.1.2.21, 4.1.2.55), encoded by 1590_._601_._peg_._19.
- H2O + Manninotriose → Galactose + Melibiose in the cytosol. rxn03838 (EC 3.2.1.22), encoded by 1590_._601_._peg_._169.

Subsystem: Galactose metabolism